One subsystem of KBase model GCF_000183725.1, a genome-scale metabolic model of Sulfuricurvum kujiense DSM 16994: 6 reactions and 6 genes.
The model file names no subsystems; reactions are grouped by the subsystem or pathway that their identifiers have in BiGG, VMH, KEGG or MetaCyc, so a group may be only a fragment of its pathway.

- 1-deoxy-D-xylulose5-phosphate + 3-Amino-2-oxopropyl phosphate → 2 H2O + Phosphate + H+ + Pyridoxine phosphate in the cytosol. pyridoxine 5'-phosphate synthase (EC 2.6.99.2), encoded by SULKU_RS04940. KEGG R05838.
- H2O + NAD + D-Erythrose4-phosphate → NADH + 2 H+ + 4-Phosphoerythronate in the cytosol. D-erythrose 4-phosphate:NAD+ oxidoreductase (EC 1.2.1.72), encoded by SULKU_RS05945 and SULKU_RS01470. KEGG R01825.
- NAD + 4-(Phosphonooxy)-threonine ⇌ NADH + H+ + 2-Amino-3-oxo-4-phosphonooxybutyrate in the cytosol. NAD-dependent threonine 4-phosphate dehydrogenase (EC 1.1.1.262), encoded by SULKU_RS04935. KEGG R05681.
- H2O + 4-(Phosphonooxy)-threonine → Phosphate + 4-Hydroxy-L-threonine in the cytosol. O-Phospho-4-hydroxy-L-threonine phospho-lyase (adding water) (EC 4.2.3.1), encoded by SULKU_RS05145. KEGG R05086.
- 2-Oxoglutarate + 4-(Phosphonooxy)-threonine ⇌ L-Glutamate + 2-Oxo-3-hydroxy-4-phosphobutanoate in the cytosol. O-Phospho-4-hydroxy-L-threonine:2-oxoglutarate aminotransferase (EC 2.6.1.52), encoded by SULKU_RS11860. KEGG R05085.
- L-Glutamine + Glyceraldehyde3-phosphate + D-Ribulose5-phosphate → 3 H2O + Phosphate + Pyridoxal phosphate + L-Glutamate + H+ in the cytosol. Pyridoxal 5-phosphate synthase, no gene assigned.

Subsystem: Vitamin B6 metabolism